Glutathione metabolism in an organism or community that the file does not name
Subsystem of GCF_001421965 (apachecolab/GEM-Generation-Pipeline), a genome-scale metabolic model of an organism or community that the file does not name. It holds 3 reactions and 4 genes.
The model file names no subsystems; reactions are grouped by the subsystem or pathway that their identifiers have in BiGG, VMH, KEGG or MetaCyc, so a group may be only a fragment of its pathway.

1. Glutathione peridoxase, EC 1.11.1.9
   2 Reduced glutathione + Hydrogen peroxide => Oxidized glutathione + 2 H2O  (cytosol)
   Genes: WP_055997321.1 or WP_056002912.1 or WP_235531665.1

2. Glutathione hydralase (periplasmic), EC 3.4.19.13
   Reduced glutathione + H2O => Cys Gly + L-Glutamate  (cytosol)
   Genes: WP_056004537.1

3. 5-Oxoproline amidohydrolase (ATP-hydrolysing) (ir), EC 3.5.2.9
   5-Oxoproline + ATP + 2 H2O => ADP + L-Glutamate + H+ + Phosphate  (cytosol)

Genes: WP_055997321.1, WP_056002912.1, WP_235531665.1, WP_056004537.1